Biosynthesis of amino acids - Legionella micdadei
KEGG pathway tmc01230
Organism: Legionella micdadei (Prokaryotes > Bacteria > other Gammaproteobacteria > Legionella)
Genes are placed on KEGG's reference pathway by orthology. The organism may not use every step.
Class: Pathway map

This map presents a modular architecture of the biosynthesis pathways of twenty amino acids, which may be viewed as consisting of the core part and its extensions. The core part is the KEGG module for conversion of three-carbon compounds from glyceraldehyde-3P to pyruvate, together with the pathways around serine and glycine. This KEGG module is the most conserved one in the KEGG MODULE database and is found in almost all the completely sequenced genomes. The extensions are the pathways containing the reaction modules RM001, RM033, RM032, and RM002 for biosynthesis of branched-chain amino acids (left) and basic amino acids (bottom), and the pathways for biosynthesis of histidine and aromatic amino acids (top right). It is interesting to note that the so-called essential amino acids that cannot be synthesized in human and other organisms generally appear in these extensions. Furthermore, the bottom extension of basic amino acids appears to be most divergent containing multiple pathways for lysine biosynthesis and multiple gene sets for arginine biosynthesis.

Lysine biosynthesis, succinyl-DAP pathway, aspartate => lysine (module M00016, complete in this genome)
1. L-Aspartate => 4-Phospho-L-aspartate. ATP + L-Aspartate <=> ADP + 4-Phospho-L-aspartate (R00480, EC 2.7.2.4). Catalysed by aspartate kinase: lysC (LMI_1062); bifunctional diaminopimelate decarboxylase / aspartate kinase: LMI_1048.
2. 4-Phospho-L-aspartate => L-Aspartate 4-semialdehyde. L-Aspartate 4-semialdehyde + Orthophosphate + NADP+ <=> 4-Phospho-L-aspartate + NADPH + H+ (R02291, EC 1.2.1.11). Catalysed by aspartate-semialdehyde dehydrogenase: asd (LMI_2614).
3. L-Aspartate 4-semialdehyde => (2S,4S)-4-Hydroxy-2,3,4,5-tetrahydrodipicolinate. L-Aspartate 4-semialdehyde + Pyruvate <=> (2S,4S)-4-Hydroxy-2,3,4,5-tetrahydrodipicolinate + H2O (R10147, EC 4.3.3.7). Catalysed by 4-hydroxy-tetrahydrodipicolinate synthase: dapA (LMI_1013).
4. (2S,4S)-4-Hydroxy-2,3,4,5-tetrahydrodipicolinate => 2,3,4,5-Tetrahydrodipicolinate. 2,3,4,5-Tetrahydrodipicolinate + NAD+ + H2O <=> (2S,4S)-4-Hydroxy-2,3,4,5-tetrahydrodipicolinate + NADH + H+ (R04198, EC 1.17.1.8). Catalysed by 4-hydroxy-tetrahydrodipicolinate reductase: dapB (LMI_0144). Alternatively: 2,3,4,5-Tetrahydrodipicolinate + NADP+ + H2O <=> (2S,4S)-4-Hydroxy-2,3,4,5-tetrahydrodipicolinate + NADPH + H+ (R04199, EC 1.17.1.8). Catalysed by 4-hydroxy-tetrahydrodipicolinate reductase: dapB.
5. 2,3,4,5-Tetrahydrodipicolinate => N-Succinyl-2-L-amino-6-oxoheptanedioate. Succinyl-CoA + 2,3,4,5-Tetrahydrodipicolinate + H2O <=> CoA + N-Succinyl-2-L-amino-6-oxoheptanedioate (R04365, EC 2.3.1.117). Catalysed by 2,3,4,5-tetrahydropyridine-2,6-dicarboxylate N-succinyltransferase: dapD (LMI_1268).
6. N-Succinyl-2-L-amino-6-oxoheptanedioate => N-Succinyl-LL-2,6-diaminoheptanedioate. N-Succinyl-LL-2,6-diaminoheptanedioate + 2-Oxoglutarate <=> N-Succinyl-2-L-amino-6-oxoheptanedioate + L-Glutamate (R04475, EC 2.6.1.17). Catalysed by acetylornithine/N-succinyldiaminopimelate aminotransferase: argD (LMI_3066).
7. N-Succinyl-LL-2,6-diaminoheptanedioate => LL-2,6-Diaminoheptanedioate. N-Succinyl-LL-2,6-diaminoheptanedioate + H2O <=> Succinate + LL-2,6-Diaminoheptanedioate (R02734, EC 3.5.1.18). Catalysed by succinyl-diaminopimelate desuccinylase: dapE (LMI_1267).
8. LL-2,6-Diaminoheptanedioate <=> meso-2,6-Diaminoheptanedioate (R02735, EC 5.1.1.7). Catalysed by diaminopimelate epimerase: dapF (LMI_0486).
9. meso-2,6-Diaminoheptanedioate => L-Lysine. meso-2,6-Diaminoheptanedioate <=> L-Lysine + CO2 (R00451, EC 4.1.1.20). Catalysed by bifunctional diaminopimelate decarboxylase / aspartate kinase: LMI_1048.

Histidine biosynthesis, PRPP => histidine (module M00026, complete in this genome)
1. 5-Phospho-alpha-D-ribose 1-diphosphate => 1-(5-Phospho-D-ribosyl)-ATP. 1-(5-Phospho-D-ribosyl)-ATP + Diphosphate <=> ATP + 5-Phospho-alpha-D-ribose 1-diphosphate (R01071, EC 2.4.2.17). Catalysed by ATP phosphoribosyltransferase: hisG (LMI_1937).
2. 1-(5-Phospho-D-ribosyl)-ATP => Phosphoribosyl-AMP. 1-(5-Phospho-D-ribosyl)-ATP + H2O <=> Phosphoribosyl-AMP + Diphosphate (R04035, EC 3.6.1.31). Catalysed by phosphoribosyl-AMP cyclohydrolase / phosphoribosyl-ATP pyrophosphohydrolase: hisI (LMI_1944).
3. Phosphoribosyl-AMP => 5-(5-Phospho-D-ribosylaminoformimino)-1-(5-phosphoribosyl)-imidazole-4-carboxamide. Phosphoribosyl-AMP + H2O <=> 5-(5-Phospho-D-ribosylaminoformimino)-1-(5-phosphoribosyl)-imidazole-4-carboxamide (R04037, EC 3.5.4.19). Catalysed by phosphoribosyl-AMP cyclohydrolase / phosphoribosyl-ATP pyrophosphohydrolase: hisI.
4. 5-(5-Phospho-D-ribosylaminoformimino)-1-(5-phosphoribosyl)-imidazole-4-carboxamide <=> N-(5'-Phospho-D-1'-ribulosylformimino)-5-amino-1-(5''-phospho-D-ribosyl)-4-imidazolecarboxamide (R04640, EC 5.3.1.16). Catalysed by phosphoribosylformimino-5-aminoimidazole carboxamide ribotide isomerase: hisA (LMI_1942).
5. N-(5'-Phospho-D-1'-ribulosylformimino)-5-amino-1-(5''-phospho-D-ribosyl)-4-imidazolecarboxamide => D-erythro-1-(Imidazol-4-yl)glycerol 3-phosphate. N-(5'-Phospho-D-1'-ribulosylformimino)-5-amino-1-(5''-phospho-D-ribosyl)-4-imidazolecarboxamide + L-Glutamine <=> D-erythro-1-(Imidazol-4-yl)glycerol 3-phosphate + 1-(5'-Phosphoribosyl)-5-amino-4-imidazolecarboxamide + L-Glutamate (R04558, EC 4.3.2.10). Catalysed by imidazole glycerol-phosphate synthase subunit HisF: hisF (LMI_1943); imidazole glycerol-phosphate synthase subunit HisH: hisH (LMI_1941).
6. D-erythro-1-(Imidazol-4-yl)glycerol 3-phosphate => 3-(Imidazol-4-yl)-2-oxopropyl phosphate. D-erythro-1-(Imidazol-4-yl)glycerol 3-phosphate <=> 3-(Imidazol-4-yl)-2-oxopropyl phosphate + H2O (R03457, EC 4.2.1.19). Catalysed by imidazoleglycerol-phosphate dehydratase / histidinol-phosphatase: hisB (LMI_1940).
7. 3-(Imidazol-4-yl)-2-oxopropyl phosphate => L-Histidinol phosphate. L-Histidinol phosphate + 2-Oxoglutarate <=> 3-(Imidazol-4-yl)-2-oxopropyl phosphate + L-Glutamate (R03243, EC 2.6.1.9). Catalysed by histidinol-phosphate aminotransferase: hisC (LMI_1939), hisC (LMI_2325).
8. L-Histidinol phosphate => L-Histidinol. L-Histidinol phosphate + H2O <=> L-Histidinol + Orthophosphate (R03013, EC 3.1.3.15). Catalysed by imidazoleglycerol-phosphate dehydratase / histidinol-phosphatase: hisB.
9. L-Histidinol => L-Histidinal. L-Histidinol + NAD+ <=> L-Histidinal + NADH + H+ (R03012, EC 1.1.1.23). Catalysed by histidinol dehydrogenase: hisD (LMI_1938).
10. L-Histidinal => L-Histidine. L-Histidinal + H2O + NAD+ <=> L-Histidine + NADH + H+ (R01163, EC 1.1.1.23). Catalysed by histidinol dehydrogenase: hisD.

Shikimate pathway, phosphoenolpyruvate + erythrose-4P => chorismate (module M00022, complete in this genome)
1. Phosphoenolpyruvate + D-Erythrose 4-phosphate => 2-Dehydro-3-deoxy-D-arabino-heptonate 7-phosphate. Phosphoenolpyruvate + D-Erythrose 4-phosphate + H2O <=> 2-Dehydro-3-deoxy-D-arabino-heptonate 7-phosphate + Orthophosphate (R01826, EC 2.5.1.54). Catalysed by 3-deoxy-7-phosphoheptulonate synthase: aro (LMI_2662).
2. 2-Dehydro-3-deoxy-D-arabino-heptonate 7-phosphate => 3-Dehydroquinate. 2-Dehydro-3-deoxy-D-arabino-heptonate 7-phosphate <=> 3-Dehydroquinate + Orthophosphate (R03083, EC 4.2.3.4). Catalysed by 3-dehydroquinate synthase: aroB (LMI_1185).
3. 3-Dehydroquinate => 3-Dehydroshikimate. 3-Dehydroquinate <=> 3-Dehydroshikimate + H2O (R03084, EC 4.2.1.10). Catalysed by 3-dehydroquinate dehydratase II: aroQ (LMI_0805).
4. 3-Dehydroshikimate => Shikimate. Shikimate + NADP+ <=> 3-Dehydroshikimate + NADPH + H+ (R02413, EC 1.1.1.25). Catalysed by shikimate dehydrogenase: aroE (LMI_0217).
5. Shikimate => Shikimate 3-phosphate. ATP + Shikimate <=> ADP + Shikimate 3-phosphate (R02412, EC 2.7.1.71). Catalysed by shikimate kinase: aroK (LMI_1184).
6. Shikimate 3-phosphate => 5-O-(1-Carboxyvinyl)-3-phosphoshikimate. Phosphoenolpyruvate + Shikimate 3-phosphate <=> Orthophosphate + 5-O-(1-Carboxyvinyl)-3-phosphoshikimate (R03460, EC 2.5.1.19). Catalysed by 3-phosphoshikimate 1-carboxyvinyltransferase: aroA (LMI_1810).
7. 5-O-(1-Carboxyvinyl)-3-phosphoshikimate => Chorismate. 5-O-(1-Carboxyvinyl)-3-phosphoshikimate <=> Chorismate + Orthophosphate (R01714, EC 4.2.3.5). Catalysed by chorismate synthase: aroC (LMI_2615).

Tryptophan biosynthesis, chorismate => tryptophan (module M00023, complete in this genome)
1. Chorismate => Anthranilate. Chorismate + Ammonia <=> Anthranilate + Pyruvate + H2O (R00985, EC 4.1.3.27). Catalysed by anthranilate synthase component II: pabA (LMI_1229); anthranilate synthase: trpE(G (LMI_1921). Alternatively: Chorismate + L-Glutamine <=> Anthranilate + Pyruvate + L-Glutamate (R00986, EC 4.1.3.27). Catalysed by anthranilate synthase component II: pabA; anthranilate synthase: trpE(G.
2. Anthranilate => N-(5-Phospho-D-ribosyl)anthranilate. N-(5-Phospho-D-ribosyl)anthranilate + Diphosphate <=> Anthranilate + 5-Phospho-alpha-D-ribose 1-diphosphate (R01073, EC 2.4.2.18). Catalysed by anthranilate phosphoribosyltransferase: trpD (LMI_1228).
3. N-(5-Phospho-D-ribosyl)anthranilate <=> 1-(2-Carboxyphenylamino)-1-deoxy-D-ribulose 5-phosphate (R03509, EC 5.3.1.24). Catalysed by phosphoribosylanthranilate isomerase: trpF (LMI_1852).
4. 1-(2-Carboxyphenylamino)-1-deoxy-D-ribulose 5-phosphate => Indoleglycerol phosphate. 1-(2-Carboxyphenylamino)-1-deoxy-D-ribulose 5-phosphate <=> Indoleglycerol phosphate + CO2 + H2O (R03508, EC 4.1.1.48). Catalysed by indole-3-glycerol phosphate synthase: trpC (LMI_1227).
5. Indoleglycerol phosphate => L-Tryptophan. L-Serine + Indoleglycerol phosphate <=> L-Tryptophan + D-Glyceraldehyde 3-phosphate + H2O (R02722, EC 4.2.1.20). Catalysed by tryptophan synthase alpha chain: trpA (LMI_1850); tryptophan synthase beta chain: trpB (LMI_1851).

Glycolysis, core module involving three-carbon compounds (module M00002, complete in this genome)
1. Glycerone phosphate <=> D-Glyceraldehyde 3-phosphate. D-Glyceraldehyde 3-phosphate <=> Glycerone phosphate (R01015, EC 5.3.1.1). Catalysed by triosephosphate isomerase (TIM): tpi (LMI_0231).
2. D-Glyceraldehyde 3-phosphate <=> 3-Phospho-D-glyceroyl phosphate. D-Glyceraldehyde 3-phosphate + Orthophosphate + NAD+ <=> 3-Phospho-D-glyceroyl phosphate + NADH + H+ (R01061, EC 1.2.1.12). Catalysed by glyceraldehyde 3-phosphate dehydrogenase (phosphorylating): epd (LMI_2985).
3. 3-Phospho-D-glyceroyl phosphate <=> 3-Phospho-D-glycerate. ATP + 3-Phospho-D-glycerate <=> ADP + 3-Phospho-D-glyceroyl phosphate (R01512, EC 2.7.2.3). Catalysed by phosphoglycerate kinase: pgk (LMI_2986).
4. 3-Phospho-D-glycerate <=> 2-Phospho-D-glycerate. 2-Phospho-D-glycerate <=> 3-Phospho-D-glycerate (R01518, EC 5.4.2.12). Catalysed by 2,3-bisphosphoglycerate-independent phosphoglycerate mutase: gpmI (LMI_0837).
5. 2-Phospho-D-glycerate <=> Phosphoenolpyruvate. 2-Phospho-D-glycerate <=> Phosphoenolpyruvate + H2O (R00658, EC 4.2.1.11). Catalysed by enolase 1/2/3: eno (LMI_2752).
6. Phosphoenolpyruvate => Pyruvate. ATP + Pyruvate <=> ADP + Phosphoenolpyruvate (R00200, EC 2.7.1.40). Catalysed by pyruvate kinase: pykA (LMI_2987).

Pentose phosphate pathway, non-oxidative phase, fructose-6P => ribose-5P (module M00007, complete in this genome)
1. D-Fructose 6-phosphate + D-Glyceraldehyde 3-phosphate <=> D-Erythrose 4-phosphate + D-Xylulose 5-phosphate (R01067, EC 2.2.1.1). Catalysed by transketolase: tktA (LMI_2984).
2. D-Erythrose 4-phosphate + D-Fructose 6-phosphate <=> Sedoheptulose 7-phosphate + D-Glyceraldehyde 3-phosphate. Sedoheptulose 7-phosphate + D-Glyceraldehyde 3-phosphate <=> D-Erythrose 4-phosphate + D-Fructose 6-phosphate (R08575, EC 2.2.1.2). Catalysed by transaldolase: tal (LMI_3023).
3. Sedoheptulose 7-phosphate + D-Glyceraldehyde 3-phosphate <=> D-Ribose 5-phosphate + D-Xylulose 5-phosphate (R01641, EC 2.2.1.1). Catalysed by transketolase: tktA.
4. D-Xylulose 5-phosphate <=> D-Ribulose 5-phosphate. D-Ribulose 5-phosphate <=> D-Xylulose 5-phosphate (R01529, EC 5.1.3.1). Catalysed by ribulose-phosphate 3-epimerase: rpe (LMI_2153).
5. D-Ribulose 5-phosphate <=> D-Ribose 5-phosphate. D-Ribose 5-phosphate <=> D-Ribulose 5-phosphate (R01056, EC 5.3.1.6). Catalysed by ribose 5-phosphate isomerase A: rpiA (LMI_3038); ribose 5-phosphate isomerase B: LMI_0870.

Citrate cycle, first carbon oxidation, oxaloacetate => 2-oxoglutarate (module M00010, complete in this genome)
1. Oxaloacetate + Acetyl-CoA => Citrate. Citrate + CoA <=> Acetyl-CoA + H2O + Oxaloacetate (R00351, EC 2.3.3.1, 2.3.3.5). Catalysed by citrate synthase: gltA (LMI_1813); 2-methylcitrate synthase: prpC (LMI_1511).
2. Citrate => Isocitrate. Citrate <=> cis-Aconitate + H2O (R01325, EC 4.2.1.3). Catalysed by aconitate hydratase A / 2-methylisocitrate dehydratase: LMI_1562, acn (LMI_1871). Then: Isocitrate <=> cis-Aconitate + H2O (R01900, EC 4.2.1.3). Catalysed by aconitate hydratase A / 2-methylisocitrate dehydratase: LMI_1562, acn. Alternatively: Citrate <=> Isocitrate (R01324, EC 4.2.1.3). Catalysed by aconitate hydratase A / 2-methylisocitrate dehydratase: LMI_1562, acn.
3. Isocitrate => 2-Oxoglutarate. Isocitrate + NADP+ <=> Oxalosuccinate + NADPH + H+ (R01899, EC 1.1.1.42). Catalysed by isocitrate dehydrogenase: icd (LMI_2069). Then: Oxalosuccinate <=> 2-Oxoglutarate + CO2 (R00268, EC 1.1.1.42). Catalysed by isocitrate dehydrogenase: icd. Alternatively: Isocitrate + NADP+ <=> 2-Oxoglutarate + CO2 + NADPH + H+ (R00267, EC 1.1.1.42). Catalysed by isocitrate dehydrogenase: icd.

Proline biosynthesis, glutamate => proline (module M00015, complete in this genome)
1. L-Glutamate => L-Glutamyl 5-phosphate. ATP + L-Glutamate <=> ADP + L-Glutamyl 5-phosphate (R00239, EC 2.7.2.11). Catalysed by glutamate 5-kinase: proB (LMI_3095).
2. L-Glutamyl 5-phosphate => L-Glutamate 5-semialdehyde. L-Glutamate 5-semialdehyde + Orthophosphate + NADP+ <=> L-Glutamyl 5-phosphate + NADPH + H+ (R03313, EC 1.2.1.41). Catalysed by glutamate-5-semialdehyde dehydrogenase: proA (LMI_3094).
3. L-Glutamate 5-semialdehyde => (S)-1-Pyrroline-5-carboxylate. L-Glutamate 5-semialdehyde <=> (S)-1-Pyrroline-5-carboxylate + H2O (R03314). Non-enzymatic.
4. (S)-1-Pyrroline-5-carboxylate => L-Proline. L-Proline + NADP+ <=> (S)-1-Pyrroline-5-carboxylate + NADPH + H+ (R01251, EC 1.5.1.2). Catalysed by pyrroline-5-carboxylate reductase: proC (LMI_2646).

Arginine biosynthesis, glutamate => acetylcitrulline => arginine (module M00845, partly present)
1. L-Glutamate => N-Acetyl-L-glutamate. Reaction R00259. No gene is listed for this step.
2. N-Acetyl-L-glutamate => N-Acetyl-L-glutamate 5-phosphate. Reaction R02649. No gene is listed for this step.
3. N-Acetyl-L-glutamate 5-phosphate => N-Acetyl-L-glutamate 5-semialdehyde. Reaction R03443. No gene is listed for this step.
4. N-Acetyl-L-glutamate 5-semialdehyde => N-Acetylornithine. N-Acetylornithine + 2-Oxoglutarate <=> N-Acetyl-L-glutamate 5-semialdehyde + L-Glutamate (R02283, EC 2.6.1.11). Catalysed by acetylornithine/N-succinyldiaminopimelate aminotransferase: argD.
5. N-Acetylornithine + Carbamoyl phosphate => N-Acetyl-L-citrulline. Reaction R07245. No gene is listed for this step.
6. N-Acetyl-L-citrulline => L-Citrulline. N-Acetyl-L-citrulline + H2O <=> Acetate + L-Citrulline (R09107, EC 3.5.1.16). Catalysed by acetylornithine deacetylase: argE (LMI_2375), argE (LMI_3028).
7. L-Citrulline + L-Aspartate => N-(L-Arginino)succinate. ATP + L-Citrulline + L-Aspartate <=> AMP + Diphosphate + N-(L-Arginino)succinate (R01954, EC 6.3.4.5). Catalysed by argininosuccinate synthase: argG (LMI_0555).
8. N-(L-Arginino)succinate => L-Arginine + Fumarate. N-(L-Arginino)succinate <=> Fumarate + L-Arginine (R01086, EC 4.3.2.1). Catalysed by argininosuccinate lyase: argH (LMI_0554).

Further reactions
* Pyruvate => (S)-2-Acetolactate. (S)-2-Acetolactate + CO2 <=> 2 Pyruvate (R00226, EC 2.2.1.6). Catalysed by acetolactate synthase I/II/III large subunit: alsS (LMI_2907), ivlB (LMI_3114).
* 3-Methyl-2-oxobutanoic acid <=> L-Valine. L-Valine + 2-Oxoglutarate <=> 3-Methyl-2-oxobutanoic acid + L-Glutamate (R01214, EC 2.6.1.42). Catalysed by branched-chain amino acid aminotransferase: ilvE (LMI_0646).
* 2-Oxobutanoate => (S)-2-Aceto-2-hydroxybutanoate. Pyruvate + 2-Oxobutanoate <=> (S)-2-Aceto-2-hydroxybutanoate + CO2 (R08648, EC 2.2.1.6). Catalysed by acetolactate synthase I/II/III large subunit: alsS, ivlB.
* (S)-3-Methyl-2-oxopentanoic acid <=> L-Isoleucine. L-Isoleucine + 2-Oxoglutarate <=> (S)-3-Methyl-2-oxopentanoic acid + L-Glutamate (R02199, EC 2.6.1.42). Catalysed by branched-chain amino acid aminotransferase: ilvE.
* L-Homoserine => O-Succinyl-L-homoserine. Succinyl-CoA + L-Homoserine <=> CoA + O-Succinyl-L-homoserine (R01777, EC 2.3.1.46). Catalysed by homoserine O-acetyltransferase/O-succinyltransferase: LMI_2230.
* L-Cystathionine => L-Homocysteine. L-Cystathionine + H2O <=> L-Homocysteine + Ammonia + Pyruvate (R01286, EC 4.4.1.13). Catalysed by cysteine-S-conjugate beta-lyase: metC (LMI_1272).
* L-Threonine => 2-Oxobutanoate. L-Threonine <=> 2-Oxobutanoate + Ammonia (R00996, EC 4.3.1.19). Catalysed by threonine dehydratase: LMI_1631.
* L-Methionine => S-Adenosyl-L-methionine. Orthophosphate + Diphosphate + S-Adenosyl-L-methionine <=> ATP + L-Methionine + H2O (R00177, EC 2.5.1.6). Catalysed by S-adenosylmethionine synthetase: metK (LMI_2656).
* N-Acetylornithine => L-Ornithine. N-Acetylornithine + H2O <=> Acetate + L-Ornithine (R00669, EC 3.5.1.16). Catalysed by acetylornithine deacetylase: argE.
* D-Fructose 6-phosphate <=> D-Fructose 1,6-bisphosphate. ATP + D-Fructose 6-phosphate <=> ADP + D-Fructose 1,6-bisphosphate (R00756, EC 2.7.1.11). Catalysed by ATP-dependent phosphofructokinase / diphosphate-dependent phosphofructokinase: LMI_2413.
* D-Fructose 1,6-bisphosphate <=> D-Glyceraldehyde 3-phosphate. D-Fructose 1,6-bisphosphate <=> Glycerone phosphate + D-Glyceraldehyde 3-phosphate (R01068, EC 4.1.2.13). Catalysed by fructose-bisphosphate aldolase, class I: aldob (LMI_0813).
* 3-Phosphonooxypyruvate <=> O-Phospho-L-serine. O-Phospho-L-serine + 2-Oxoglutarate <=> 3-Phosphonooxypyruvate + L-Glutamate (R04173, EC 2.6.1.52). Catalysed by phosphoserine aminotransferase: serC (LMI_1811).
* Chorismate <=> Prephenate (R01715, EC 5.4.99.5). Catalysed by chorismate mutase / prephenate dehydratase: pheA (LMI_1023).
* Prephenate => Phenylpyruvate. Prephenate <=> Phenylpyruvate + H2O + CO2 (R01373, EC 4.2.1.51). Catalysed by chorismate mutase / prephenate dehydratase: pheA.
* Phenylpyruvate => L-Phenylalanine. L-Phenylalanine + 2-Oxoglutarate <=> Phenylpyruvate + L-Glutamate (R00694, EC 2.6.1.1, 2.6.1.9). Catalysed by aspartate aminotransferase: aatA (LMI_0039); histidinol-phosphate aminotransferase: hisC.
* 3-(4-Hydroxyphenyl)pyruvate => L-Tyrosine. L-Tyrosine + 2-Oxoglutarate <=> 3-(4-Hydroxyphenyl)pyruvate + L-Glutamate (R00734, EC 2.6.1.1, 2.6.1.9). Catalysed by aspartate aminotransferase: aatA; histidinol-phosphate aminotransferase: hisC.
* L-Arogenate => L-Phenylalanine. L-Arogenate <=> L-Phenylalanine + H2O + CO2 (R00691, EC 4.2.1.51). Catalysed by chorismate mutase / prephenate dehydratase: pheA.
* O-Acetyl-L-serine + Hydrogen sulfide => L-Cysteine. O-Acetyl-L-serine + Hydrogen sulfide <=> L-Cysteine + Acetate (R00897, EC 2.5.1.47). Catalysed by cysteine synthase: LMI_3045.
* D-Ribose 5-phosphate => 5-Phospho-alpha-D-ribose 1-diphosphate. ATP + D-Ribose 5-phosphate <=> AMP + 5-Phospho-alpha-D-ribose 1-diphosphate (R01049, EC 2.7.6.1). Catalysed by ribose-phosphate pyrophosphokinase: prs (LMI_0299), LMI_1991.
* Pyruvate => Oxaloacetate. ATP + Pyruvate + HCO3- <=> ADP + Orthophosphate + Oxaloacetate (R00344, EC 6.4.1.1). Catalysed by pyruvate carboxylase subunit A: accC (LMI_0266); pyruvate carboxylase subunit B: pycB (LMI_0806).
* L-Aspartate <=> Oxaloacetate. L-Aspartate + 2-Oxoglutarate <=> Oxaloacetate + L-Glutamate (R00355, EC 2.6.1.1). Catalysed by aspartate aminotransferase: aatA.
* L-Aspartate => L-Asparagine. ATP + L-Aspartate + Ammonia <=> AMP + Diphosphate + L-Asparagine (R00483, EC 6.3.1.1). Catalysed by aspartate--ammonia ligase: asnA (LMI_2177).
* L-Glutamate => L-Glutamine. ATP + L-Glutamate + Ammonia <=> ADP + Orthophosphate + L-Glutamine (R00253, EC 6.3.1.2). Catalysed by glutamine synthetase: glnA (LMI_1767).
* L-Threonine <=> Glycine. L-Threonine <=> Glycine + Acetaldehyde (R00751, EC 4.1.2.48). Catalysed by threonine aldolase: ltaE (LMI_0330).
* Glycine <=> L-Serine. 5,10-Methylenetetrahydrofolate + Glycine + H2O <=> Tetrahydrofolate + L-Serine (R00945, EC 2.1.2.1). Catalysed by glycine hydroxymethyltransferase: glyA (LMI_2440).
* L-Serine => Pyruvate. L-Serine <=> Pyruvate + Ammonia (R00220, EC 4.3.1.17, 4.3.1.19). Catalysed by L-serine dehydratase: sdaA (LMI_2104); threonine dehydratase: LMI_1631.
* (S)-1-Pyrroline-5-carboxylate => L-Proline. L-Proline + NAD+ <=> (S)-1-Pyrroline-5-carboxylate + NADH + H+ (R01248, EC 1.5.1.2). Catalysed by pyrroline-5-carboxylate reductase: proC.
* O-Phospho-L-serine => L-Cysteine. O-Phospho-L-serine + Hydrogen sulfide <=> L-Cysteine + Orthophosphate (R07274, EC 2.5.1.47). Catalysed by cysteine synthase: LMI_3045.
* L-Phenylalanine => L-Tyrosine. Tetrahydrobiopterin + L-Phenylalanine + Oxygen <=> Dihydrobiopterin + L-Tyrosine + H2O (R01795, EC 1.14.16.1). Catalysed by phenylalanine-4-hydroxylase: phhA (LMI_2483).
* L-Histidinol => L-Histidine. L-Histidinol + 2 NAD+ + H2O <=> L-Histidine + 2 NADH + 2 H+ (R01158, EC 1.1.1.23). Catalysed by histidinol dehydrogenase: hisD.
* L-Leucine <=> 4-Methyl-2-oxopentanoate. L-Leucine + 2-Oxoglutarate <=> 4-Methyl-2-oxopentanoate + L-Glutamate (R01090, EC 2.6.1.42). Catalysed by branched-chain amino acid aminotransferase: ilvE.

Modules complete in this genome
* Shikimate pathway, phosphoenolpyruvate + erythrose-4P => chorismate (M00022)
* Tryptophan biosynthesis, chorismate => tryptophan (M00023)
* Histidine biosynthesis, PRPP => histidine (M00026)
* Citrate cycle, first carbon oxidation, oxaloacetate => 2-oxoglutarate (M00010)
* Glycolysis, core module involving three-carbon compounds (M00002)
* PRPP biosynthesis, ribose-5P => PRPP (M00005)
* Pentose phosphate pathway, non-oxidative phase, fructose-6P => ribose-5P (M00007)
* Proline biosynthesis, glutamate => proline (M00015)
* Lysine biosynthesis, succinyl-DAP pathway, aspartate => lysine (M00016)
